Pantothenate and CoA biosynthesis in Arabidopsis thaliana
Subsystem of Model Exported from COBRA Toolbox (emilpaulitz/PCM), a genome-scale metabolic model of Arabidopsis thaliana. It holds 6 reactions and 8 genes.

- alpha-Ketoglutarate, 2-Oxoglutarate + L-Valine <-> Glutamate + 3-Methyl-2-oxobutanoate in the chloroplast. L-Valine:2-oxoglutarate aminotransferase (EC 2.6.1.42), encoded by IHE45_18G085900.
- (R)-2,3-dihydroxy-3-methylbutanoate <-> H2O, water + 3-Methyl-2-oxobutanoate in the chloroplast. (R)-2,3-Dihydroxy-3-methylbutanoate hydro-lyase (EC 4.2.1.9), encoded by IHE45_11G083500 or lcl_JAFBII010000011.1_prot_KAH7669516.1_1267 or lcl_JAFBII010000011.1_prot_KAH7669517.1_1265 or lcl_JAFBII010000011.1_prot_KAH7669518.1_1266.
- H2O, water + NAD+ + 3-Aminopropanal -> NADH + H+, proton + beta-Alanine in the chloroplast. 3-aminopropanal:NAD+ oxidoreductase (EC 1.2.1.19, 1.2.1.3, 1.2.1.5), encoded by ALDH3I1 [At4g34240] or ALDH10A8 [At1g74920]. Imported from aragem model, gpr from Uniprot
- NADP+ + 5,6-Dihydrouracil <-> NADPH + H+, proton + Uracil in the chloroplast. 5,6-Dihydrouracil:NADP+ oxidoreductase (EC 1.3.1.2), encoded by PYD1 [At3g17810].
- H2O, water + H+, proton + 3-Ureidopropionate -> CO2, carbon dioxide + Ammonia + beta-Alanine in the chloroplast. 3-ureidopropanoate amidohydrolase (EC 3.5.1.6), encoded by unknown gene. Evidence and GPR from Uniprot or BRENDA
- H2O, water + 5,6-Dihydrouracil <-> 3-Ureidopropionate in the chloroplast. 5,6-dihydrouracil amidohydrolase (EC 3.5.2.2), encoded by unknown gene. Evidence and GPR from Uniprot or BRENDA

Genes: IHE45_18G085900, IHE45_11G083500, lcl_JAFBII010000011.1_prot_KAH7669516.1_1267, lcl_JAFBII010000011.1_prot_KAH7669517.1_1265, lcl_JAFBII010000011.1_prot_KAH7669518.1_1266, ALDH3I1, ALDH10A8, PYD1